Phospholipid Biosynthesis CL(16:1(9Z)/14:0/14:0/19:0cycw7) (SMP0001434, PW001418)

Organism: Escherichia coli
Category: Metabolite Pathway / Metabolic

Reactions
1. Dihydroxyacetone phosphate + Hydrogen Ion + NADPH => NADP + Glycerol 3-phosphate; enzyme: glycerol-3-phosphate dehydrogenase (aerobic) (gpsA); EC 1.1.1.94
2. Acyl carrier protein (acpP) + Glycerol 3-phosphate => Acyl carrier protein (acpP) + LPA(18:1(9Z)/0:0); enzyme: Glycerol-3-phosphate acyltransferase (plsB)
3. LPA(18:1(9Z)/0:0) + Stearoyl-CoA => Coenzyme A + DG(19:1(9Z)/18:1(9Z)/0:0); enzyme: 1-acyl-sn-glycerol-3-phosphate acyltransferase (plsC)
4. Cytidine triphosphate + Hydrogen Ion + DG(19:1(9Z)/18:1(9Z)/0:0) => CDP-DG(19:1(9Z)/18:1(9Z)) + Pyrophosphate; enzyme: Phosphatidate cytidylyltransferase (cdsA)
5. CDP-DG(19:1(9Z)/18:1(9Z)) + Glycerol 3-phosphate => Cytidine monophosphate + Hydrogen Ion + PGP(18:1(9Z)/18:1(9Z)); enzyme: CDP-diacylglycerol--glycerol-3-phosphate 3-phosphatidyltransferase (pgsA)
6. CDP-DG(19:1(9Z)/18:1(9Z)) + L-Serine => Cytidine monophosphate + Hydrogen Ion + PS(19:iso/18:1(9Z)); enzyme: CDP-diacylglycerol--serine O-phosphatidyltransferase (pssA)
7. Acyl carrier protein (acpP) + LPA(18:1(9Z)/0:0) => Acyl carrier protein (acpP) + DG(19:1(9Z)/18:1(9Z)/0:0); enzyme: 1-acyl-sn-glycerol-3-phosphate acyltransferase (plsC)
8. Octadecenoyl-CoA (N-C18:1CoA) + Glycerol 3-phosphate => Coenzyme A + LPA(18:1(9Z)/0:0); enzyme: Glycerol-3-phosphate acyltransferase (plsB)
9. Water + PGP(14:0/14:0) => PG(14:0/14:0) + Phosphate; enzyme: phosphatidylglycerophosphatase (pgpB, pgpA)
10. PG(14:0/14:0) => Glycerol + CL(14:0/14:0/14:0/14:0); enzyme: cardiolipin synthase (clsB, clsA)
11. Hydrogen Ion + PS(16:1(9Z)/19:iso) => Carbon dioxide + PE(16:1(9Z)/19:iso); enzyme: Phosphatidylserine decarboxylase proenzyme (psd); EC 4.1.1.65
12. PE(16:1(9Z)/19:iso) + PG(14:0/14:0) => Ethanolamine + CL(16:1(9Z)/14:0/14:0/19:0cycv8c); enzyme: cardiolipin synthase c (clsC)

Linked pathways
glycolysis and pyruvate dehydrogenase (SMP00807)

Proteins
1-acyl-sn-glycerol-3-phosphate acyltransferase (plsC, P26647); Cardiolipin synthase (clsA, P0A6H8); Glycerol-3-phosphate dehydrogenase [NAD(P)+] (gpsA, P0A6S7); Phosphatidylglycerophosphatase A (pgpA, P18200); CDP-diacylglycerol--serine O-phosphatidyltransferase (pssA, P23830); Putative cardiolipin synthase ybhO (clsB, P0AA84); Acyl carrier protein (acpP, P0A6A8); Glycerol-3-phosphate acyltransferase (plsB, P0A7A7); CDP-diacylglycerol--glycerol-3-phosphate 3-phosphatidyltransferase (pgsA, P0ABF8); cardiolipin synthase c (clsC, P75919); Phosphatidate cytidylyltransferase (cdsA, P0ABG1); Phosphatidylserine decarboxylase proenzyme (psd, P0A8K1); Phosphatidylglycerophosphatase B (pgpB, P0A924)

Metabolites
CDP-DG(19:1(9Z)/18:1(9Z)); CL(14:0/14:0/14:0/14:0); CL(16:1(9Z)/14:0/14:0/19:0cycv8c); Carbon dioxide; Coenzyme A; Cytidine monophosphate; Cytidine triphosphate; DG(19:1(9Z)/18:1(9Z)/0:0); Dihydroxyacetone phosphate; Ethanolamine; Glycerol; Glycerol 3-phosphate; Hydrogen Ion; L-Serine; LPA(18:1(9Z)/0:0); NADP; NADPH; Octadecenoyl-CoA (N-C18:1CoA); PE(16:1(9Z)/19:iso); PG(14:0/14:0); PGP(14:0/14:0); PGP(18:1(9Z)/18:1(9Z)); PS(16:1(9Z)/19:iso); PS(19:iso/18:1(9Z)); Phosphate; Pyrophosphate; Stearoyl-CoA; Water

Summary
Phospholipids are membrane components in E. coli. The major phospholipids of E. coli are phosphatidylethanolamine, phosphatidylglycerol, and cardiolipin. All phospholipids contain sn-glycerol-3-phosphate esterified with fatty acids at the sn-1 and sn-2 positions. The reaction starts from a glycerone phosphate (dihydroxyacetone phosphate) produced in glycolysis. The glycerone phosphate is transformed into an sn-glycerol 3-phosphate (glycerol 3 phosphate) by NADPH-driven glycerol-3-phosphate dehydrogenase. sn-Glycerol 3-phosphate is transformed to a 1-acyl-sn-glycerol 3-phosphate (lysophosphatidic acid). This can be achieved by an sn-glycerol-3-phosphate acyltransferase that interacts either with a long-chain acyl-CoA or with an acyl-[acp]. The 1-acyl-sn-glycerol 3-phosphate is transformed into a 1,2-diacyl-sn-glycerol 3-phosphate (phosphatidic acid) through a 1-acylglycerol-3-phosphate O-acyltransferase. This compound is then converted into a CPD-diacylglycerol through a CTP phosphatidate cytididyltransferase. CPD-diacylglycerol can be transformed either into an L-1-phosphatidylserine or an L-1-phosphatidylglycerol-phosphate through a phosphatidylserine synthase or a phosphatidylglycerophosphate synthase, respectively. The L-1-phosphatidylserine transforms into L-1-phosphatidylethanolamine through a phosphatidylserine decarboxylase. On the other hand, L-1-phosphatidylglycerol-phosphate gets transformed into an L-1-phosphatidyl-glycerol through a phosphatidylglycerophosphatase. These 2 products combine to produce a cardiolipin and an ethanolamine. The L-1 phosphatidyl-glycerol can also interact with cardiolipin synthase resulting in a glycerol and a cardiolipin.

References
PMID 26443744, PMID 8041620, PMID 9278503, PMID 16738553, PMID 10074094, PMID 6251087, PMID 6997313, PMID 1557036, PMID 2995358, PMID 2002065, PMID 9205837, PMID 3042771, PMID 7610040, PMID 3003065, PMID 8195097, PMID 9097040, PMID 2846511, PMID 8940025